Arnold2014_WT_Cntl_Loopless_Rmin (HAHerrmann/FluxSamplingCol0Fum2): tricarboxylic acid cycle
Organism: Arabidopsis thaliana
5 reactions and 16 genes.

- Isocitrate + Nicotinamide adenine dinucleotide => alpha-Ketoglutarate, 2-Oxoglutarate + Nicotinamide adenine dinucleotide - reduced + CO2, carbon dioxide in the mitochondrion. iCit dehydrogenase (EC 1.1.1.41), encoded by (IDH1 [AT4G35260] or IDH2 [AT2G17130] or IDH-III [AT4G35650]) and (IDH-V [AT5G03290] or IDH-VI [AT3G09810]). Closed in the default model.
- alpha-Ketoglutarate, 2-Oxoglutarate + H+, proton + Lipoamide => Succinyldihydrolipoamide + CO2, carbon dioxide in the mitochondrion. KG dehydrogenase (EC 1.2.4.2), encoded by 2*(AT5G65750 or AT3G55410). Closed in the default model.
- Succinyldihydrolipoamide + Coenzyme A => Succinyl-CoA + Dihydrolipoamide in the mitochondrion. DHL succinyltransferase (EC 2.3.1.61), encoded by 3*(AT5G55070 or AT4G26910). Closed in the default model.
- Adenosine diphosphate + Orthophosphate + Succinyl-CoA => Coenzyme A + Succinate + Adenosine triphosphate in the mitochondrion. SCA-CoA ligase (EC 6.2.1.5), encoded by (AT5G08300 or AT5G23250) and AT2G20420. Closed in the default model.
- Fumarate + H2O, water => Malate in the mitochondrion. Fum hydratase (EC 4.2.1.2), encoded by FUM1 [AT2G47510] or FUM2 [AT5G50950].